Glycerolipid metabolism - Mycobacterium sp. djl-10
KEGG pathway myj00561
Organism: Mycobacterium sp. djl-10 (Prokaryotes > Bacteria > Actinomycetota > Mycobacterium)
The steps and any description are KEGG's general ones. This genome's genes are matched to them by orthology.
Only part of this genome's gene assignments is listed here.
Class: Metabolism > Lipid metabolism

Reactions
D-Glyceraldehyde <=> D-Glycerate. D-Glyceraldehyde + NAD+ + H2O <=> D-Glycerate + NADH + H+ (R01752, EC 1.2.1.3). Catalysed by aldehyde dehydrogenase (NAD+): BCA37_03440, BCA37_04795, BCA37_27390, BCA37_27900.
D-Glycerate => 2-Phospho-D-glycerate. D-Glycerate + ATP <=> 2-Phospho-D-glycerate + ADP (R08572, EC 2.7.1.165). Catalysed by glycerate 2-kinase: BCA37_22535.
Glycerol <=> D-Glyceraldehyde. Glycerol + NADP+ <=> D-Glyceraldehyde + NADPH + H+ (R01041, EC 1.1.1.2). Catalysed by alcohol dehydrogenase (NADP+): BCA37_11490.
